AGORA2 Streptococcus agalactiae GB00922: Heme synthesis
Organism: Streptococcus agalactiae GB00922
7 reactions and 1 gene.

- Fe2+ + Protoporphyrin -> 2 H+ + Protoheme in the cytosol. Ferrochelatase, Cytosol, no gene assigned. MetaNetX MNXR70157.
- L-Glutamate 1-semialdehyde <-> 5-Amino-4-oxopentanoate in the cytosol. glutamate-1-semialdehyde aminotransferase (EC 5.4.3.8), no gene assigned. MetaNetX MNXR2422.
- 2 5-Amino-4-oxopentanoate -> 2 H2O + H+ + Porphobilinogen in the cytosol. Porphobilinogen Synthase (EC 4.2.1.24), no gene assigned. Rhea 24067; KEGG R00036; MetaNetX MNXR103095.
- H2O + 4 Porphobilinogen -> Hydroxymethylbilane + 4 Ammonium in the cytosol. Hydroxymethylbilane Synthase (EC 2.5.1.61, 4.3.1.8), no gene assigned. Rhea 13188; KEGG R00084; MetaNetX MNXR100658.
- Hydroxymethylbilane -> H2O + Uroporphyrinogen III in the cytosol. Uroporphyrinogen-Iii Synthase (EC 4.2.1.75), no gene assigned. KEGG R03165; MetaNetX MNXR105139.
- 4 H+ + Uroporphyrinogen III -> 4 CO2 + Coproporphyrinogen III in the cytosol. Uroporphyrinogen Decarboxylase (Uroporphyrinogen Iii) (EC 4.1.1.37), no gene assigned. KEGG R03197; MetaNetX MNXR105140.
- Coproporphyrinogen III + 2 H+ + O2 -> 2 CO2 + 2 H2O + Protoporphyrinogen IX in the cytosol. Coproporphyrinogen Oxidase (O2 Required) (EC 1.3.3.3), encoded by SAG0359_RS116360. Rhea 18260; KEGG R03220; MetaNetX MNXR96880.